Aminosugar metabolism in Lactobacillus casei 21 1
Subsystem of AGORA2 Lactobacillus casei 21 1, a genome-scale metabolic model of Lactobacillus casei 21 1, version 2.01. It holds 16 reactions and 31 genes.
Reactions are grouped by the subsystem they have in other AGORA2 strains.

- N-acetyl-D-glucosamine 6-phosphate(2-) ⇌ N-Acetyl-D-glucosamine 1-phosphate in the cytoplasm. Phosphoacetylglucosamine Mutase (EC 5.4.2.3), encoded by LCA211_RS12755 or WP_003563101.1.
- N-Acetyl-D-glucosamine 1-phosphate + H+ + UTP → Diphosphate + UDP-N-acetyl-alpha-D-glucosamine(2-) in the cytoplasm. UDP-N-Acetylglucosamine Diphosphorylase (EC 2.7.7.23), encoded by 1051651.3.2649_5_4.peg.
- UDP-N-acetyl-alpha-D-glucosamine(2-) ⇌ UDP-N-acetyl-D-mannosamine in the cytoplasm. UDP-N-acetylglucosamine 2-epimerase (EC 5.1.3.14), encoded by LCA211_RS00685 or WP_003566354.1 or LCA211_RS05755 or WP_003572282.1.
- UDP-N-acetyl-D-mannosamine + Undecaprenyl diphospho N-acetyl-glucosamine ⇌ N-Acetyl-beta-D-mannosaminyl-1,4-N-acetyl-D- glucosaminyldiphosphoundecaprenol + H+ + UDP in the cytoplasm. beta-1,4-N-acetylmannosaminyltransferase (EC 2.4.1.187), encoded by LCA211_RS0115715.
- H2O + UDP-N-acetyl-alpha-D-glucosamine(2-) ⇌ N-acetyl-D-mannosamine + H+ + UDP in the cytoplasm. UDP-N-acetyl-D-glucosamine 2-epimerase (Hydrolysis) (EC 3.2.1.183, 5.1.3.14, 5.1.3.7), encoded by WP_003572282.1 or WP_003566354.1 or LCA211_RS05755 or LCA211_RS00685.
- N-acetyl-D-mannosamine + H2O + Phosphoenolpyruvate → N-acetylneuraminate + phosphate in the cytoplasm. N-acetylneuraminate synthase (EC 2.5.1.56, 4.1.3.19), encoded by LCA211_RS00690 or WP_032774405.1.
- N-acetylneuraminate + CTP → CMP-N-acetyl-beta-neuraminate(2-) + Diphosphate in the cytoplasm. CMP Sialic Acid Synthase (EC 2.7.7.43), encoded by LCA211_RS00680 or WP_003572287.1.
- Acetyl-CoA + N-acetylneuraminate ⇌ N-Acetyl-4-O-acetylneuraminate + CoA in the cytoplasm. Acetyl-CoA:N-acetylneuraminate 4-O-acetyltransferase, encoded by WP_003569278.1.
- N-acetyl-D-mannosamine + ATP → N-acetyl-D-mannosamine 6-phosphate(2-) + ADP + H+ in the cytoplasm. N-Acetyl-D-Mannosamine Kinase (EC 2.7.1.60), encoded by LCA211_RS13755 or LCA211_RS02610 or WP_003567888.1.
- UDP-N-acetyl-alpha-D-glucosamine(2-) ⇌ UDP-N-acetyl-D-galactosamine(2-) in the cytoplasm. UDP-N-Acetylglucosamine 4-Epimerase (EC 5.1.3.7), encoded by LCA211_RS11460 or LCA211_RS05725 or WP_003563715.1.
- Phosphoenolpyruvate + UDP-N-acetyl-alpha-D-glucosamine(2-) ⇌ phosphate + UDP-N-acetyl-3-O-(1-carboxyvinyl)-D-glucosamine in the cytoplasm. UDP-N-acetylglucosamine 1-carboxyvinyltransferase (EC 2.5.1.7), encoded by WP_003567689.1 or LCA211_RS03080.
- N-acetyl-D-glucosamine 6-phosphate(2-) + H2O → Acetate + D-Glucosamine 6-phosphate in the cytoplasm. N-Acetylglucosamine-6-Phosphate Deacetylase (EC 3.5.1.25), encoded by LCA211_RS06465 or WP_003566101.1.
- D-Glucosamine 6-phosphate + H2O → D-Fructose 6-phosphate + Ammonium in the cytoplasm. Glucosamine-6-Phosphate Deaminase (EC 3.5.99.6), encoded by WP_003571992.1 or LCA211_RS01150.
- D-Fructose 6-phosphate + L-glutamine → D-Glucosamine 6-phosphate + L-glutamate in the cytoplasm. Glutamine-Fructose-6-Phosphate Transaminase (EC 2.6.1.16), encoded by 1051651.3.1045.peg.
- N,N-diacetylchitobiose + H2O ⇌ 2 N-acetyl-D-glucosamine in the cytoplasm. Hexosaminidase (EC 3.2.1.52), encoded by WP_003576931.1 or WP_003568855.1 or LCA211_RS00210 or LCA211_RS12695 or LCA211_RS00205.
- UDP-glucosamine ⇌ UDP-galactosamine in the cytoplasm. UDPglucosamine 4-epimerase, encoded by WP_003563715.1 or LCA211_RS11460 or LCA211_RS05725.